SRR9275370.asm1 (Gibbons-Lab/2021_microbiome_course_data): Amino acid metabolism: Valine, Leucine and Isoleucine biosynthesis
Organism: an organism or community that the file does not name
3 reactions and 3 genes.
The model file names no subsystems; reactions are grouped by the subsystem or pathway that their identifiers have in BiGG, VMH, KEGG or MetaCyc, so a group may be only a fragment of its pathway.

reaction | equation | compartment | EC | gene rule | PMID
ACLSb: Acetolactate synthase (step 2) | 2-(alpha-Hydroxyethyl)thiamine diphosphate + Pyruvate → (S)-2-Acetolactate + Thiamine diphosphate | cytosol | - | k141_22_18 or k141_22_19 | -
KARI_1: Ketol-acid reductoisomerase | (S)-2-Aceto-2-hydroxybutanoate → (R)-3-Hydroxy-3-methyl-2-oxopentanoate | cytosol | - | k141_60_39 | -
KARI_23dhmp_1: Ketol-acid reductoisomerase, (R)-2,3-Dihydroxy-3-methylpentanoate forming | (R)-3-Hydroxy-3-methyl-2-oxopentanoate + H+ + NADPH → (R)-2,3-Dihydroxy-3-methylpentanoate + NADP+ | cytosol | - | k141_60_39 | -